(S)-propane-1,2-diol degradation in an organism or community that the file does not name
Subsystem of HB (cumbof/muODE), a genome-scale metabolic model of an organism or community that the file does not name. It holds 23 reactions and 4 genes.

1. ATP:acetate phosphotransferase (rxn00225_c0), EC 2.7.2.1
   ATP + Acetate <=> ADP + Acetylphosphate  (cytosol)
   Genes: DS996846_1_138

2. Ethanol:NAD+ oxidoreductase (rxn00543_c0), EC 1.1.1.1
   NAD + Ethanol <=> H+ + NADH + Acetaldehyde  (cytosol)
   Genes: DS996846_1_111

3. propanoyl-CoA:phosphate propanoyltransferase (rxn00670_c0), EC 2.3.1.222
   Phosphate + Propionyl-CoA <=> CoA + Propionyl phosphate  (cytosol)
   Genes: DS996841_1_697

4. ATP:propanoate phosphotransferase (rxn00985_c0), EC 2.7.2.15, 2.7.2.1
   ATP + Propionate <=> ADP + Propionyl phosphate  (cytosol)
   Genes: DS996846_1_138

5. Glycerol:NAD+ oxidoreductase (rxn00763_c0), EC 1.1.1.21
   NAD + Glycerol <=> H+ + NADH + D-Glyceraldehyde  (cytosol)
   Genes: DS996843_1_22 or DS996846_1_111

6. ATP:butanoate 1-phosphotransferase (rxn01236_c0), EC 2.7.2.7, 2.7.2.1, 2.7.2.15, 2.7.2.14
   ATP + Butyrate <=> ADP + Butanoylphosphate  (cytosol)

7. Retinol:NAD+ oxidoreductase (rxn01530_c0), EC 1.1.1.1
   NAD + Retinol <=> H+ + NADH + Retinal  (cytosol)
   Genes: DS996846_1_111

8. (R)-Mevalonate:NAD+ oxidoreductase (rxn01608_c0), EC 1.1.1.1
   NADH + Mevaldate => NAD + Mevalonic acid  (cytosol)
   Genes: DS996846_1_111

9. Propane-1,3-diol:NAD+ 1-oxidoreductase (rxn01710_c0), EC 1.1.1.1
   H+ + NADH + Propanal <=> NAD + Optal  (cytosol)
   Genes: DS996846_1_111

10. Phenylethylalcohol:NAD+ oxidoreductase (rxn01902_c0), EC 1.1.1.1
   NAD + 2-phenylethanol <=> H+ + NADH + alpha-Tolualdehyde  (cytosol)
   Genes: DS996846_1_111

11. ATP:branched-chain-fatty-acid 1-phosphotransferase (rxn02812_c0), EC 2.7.2.7, 2.7.2.1, 2.7.2.15, 2.7.2.14
   H+ + ATP + Isobutyrate <=> ADP + 2-Methylpropionyl phosphate  (cytosol)

12. 4-Hydroxyphenylethanol:NAD+ oxidoreductase (rxn02996_c0), EC 1.1.1.1
   NAD + Tyrosol <=> H+ + NADH + 4-Hydroxyphenylacetaldehyde  (cytosol)
   Genes: DS996846_1_111

13. rxn03282 (rxn03282_c0), EC 1.1.1.1
   NAD + 5beta-Cholestane-3alpha,7alpha,26-triol <=> H+ + NADH + 3alpha,7alpha-Dihydroxy-5beta-cholestan-26-al  (cytosol)
   Genes: DS996846_1_111

14. 3,4-Dihydroxyphenylethyleneglycol:NAD+ oxidoreductase (rxn03333_c0), EC 1.1.1.1
   NAD + 3,4-Dihydroxyphenylethyleneglycol <=> H+ + NADH + 3,4-Dihydroxymandelaldehyde  (cytosol)
   Genes: DS996846_1_111

15. 3-Methylbutanol:NAD(P) oxidoreductase (rxn03955_c0), EC 1.1.1.1
   NAD + Isoamyl alcohol <=> H+ + NADH + 3-Methylbutanal  (cytosol)
   Genes: DS996846_1_111

16. 1-hydroxymethylnaphthalene:NAD+ oxidoreductase (rxn04726_c0), EC 1.1.1.1
   NAD + 1-Naphthalenemethanol <=> H+ + NADH + 1-Naphthaldehyde  (cytosol)
   Genes: DS996846_1_111

17. (2-naphthyl)methanol:NAD+ oxidoreductase (rxn04736_c0), EC 1.1.1.1
   NAD + (2-Naphthyl)methanol <=> H+ + NADH + 2-Naphthaldehyde  (cytosol)
   Genes: DS996846_1_111

18. Trichloroethanol:NAD+ oxidoreductase (rxn04908_c0), EC 1.1.1.1
   H+ + NADH + Chloral hydrate => H2O + NAD + Trichloroethanol  (cytosol)
   Genes: DS996846_1_111

19. alcophosphamide:NAD+ oxidoreductase (rxn11809_c0), EC 1.1.1.1
   H+ + NADH + Aldophosphamide <=> NAD + Alcophosphamide  (cytosol)
   Genes: DS996846_1_111

20. 2-phenyl-1,3-propanediol monocarbamate:NAD+ oxidoreductase (rxn11834_c0), EC 1.1.1.1
   NAD + 2-Phenyl-1,3-propanediol monocarbamate <=> H+ + NADH + 3-Carbamoyl-2-phenylpropionaldehyde  (cytosol)
   Genes: DS996846_1_111

21. 4-hydroxy-5-phenyltetrahydro-1,3-oxazin-2-one:NAD+ oxidoreductase (rxn11838_c0), EC 1.1.1.1
   NAD + 4-Hydroxy-5-phenyltetrahydro-1,3-oxazin-2-one <=> H+ + NADH + 5-Phenyl-1,3-oxazinane-2,4-dione  (cytosol)
   Genes: DS996846_1_111

22. trans-3-Chloro-2-propene-1-ol:NAD+ oxidoreductase (rxn14054_c0), EC 1.1.1.1
   NAD + trans-3-Chloro-2-propene-1-ol <=> H+ + NADH + 3-Chloroallyl aldehyde  (cytosol)
   Genes: DS996846_1_111

23. cis-3-Chloro-2-propene-1-ol:NAD+ oxidoreductase (rxn14089_c0), EC 1.1.1.1
   NAD + cis-3-Chloro-2-propene-1-ol <=> H+ + NADH + cis-3-Chloroallyl aldehyde  (cytosol)
   Genes: DS996846_1_111

Genes: DS996846_1_138, DS996846_1_111, DS996841_1_697, DS996843_1_22